Metabolic pathways - Selenomonas timonae (part 3 of 3)
KEGG pathway stim01100
Organism: Selenomonas timonae (Prokaryotes > Bacteria > other Bacillota > Selenomonas)
Derived from the reference map by orthology, which does not show that the pathway is active here.
Only part of this genome's gene assignments is listed here.

## Further reactions
2-Dehydro-3-deoxy-6-phospho-D-gluconate <=> D-Glyceraldehyde 3-phosphate + Pyruvate (R05605, EC 4.1.2.14). Catalysed by 2-dehydro-3-deoxyphosphogluconate aldolase / (4S)-4-hydroxy-2-oxoglutarate aldolase: eda (H1B31_02685).
3-Phosphonopyruvate <=> Phosphonoacetaldehyde. 3-Phosphonopyruvate <=> Phosphonoacetaldehyde + CO2 (R04053, EC 4.1.1.82). Catalysed by phosphonopyruvate decarboxylase: aepY (H1B31_02565).
Thiamin monophosphate <=> Thiamine. Thiamin monophosphate + H2O <=> Thiamine + Orthophosphate (R02135, EC 3.1.3.100). Catalysed by ribosome biogenesis GTPase / thiamine phosphate phosphatase: rsgA (H1B31_10420).
Thiamine <=> Thiamin diphosphate. ATP + Thiamine <=> AMP + Thiamin diphosphate (R00619, EC 2.7.6.2). Catalysed by thiamine pyrophosphokinase: H1B31_09810.
N-Carbamoyl-L-aspartate <=> (S)-Dihydroorotate. (S)-Dihydroorotate + H2O <=> N-Carbamoyl-L-aspartate (R01993, EC 3.5.2.3). Catalysed by dihydroorotase: H1B31_08615.
Orotidine 5'-phosphate <=> UMP. Orotidine 5'-phosphate <=> UMP + CO2 (R00965, EC 4.1.1.23). Catalysed by orotidine-5'-phosphate decarboxylase: pyrF (H1B31_06770).
7,8-Dihydroneopterin 3'-triphosphate <=> 6-Pyruvoyltetrahydropterin. 7,8-Dihydroneopterin 3'-triphosphate <=> 6-Pyruvoyltetrahydropterin + Triphosphate (R04286, EC 4.2.3.12). Catalysed by 6-pyruvoyltetrahydropterin/6-carboxytetrahydropterin synthase: queD.
dUMP <=> dTMP. 5,10-Methylenetetrahydrofolate + dUMP + NADPH + H+ <=> Tetrahydrofolate + dTMP + NADP+ (R06613, EC 2.1.1.148). Catalysed by thymidylate synthase (FAD): thyX (H1B31_06895).
dTDP <=> dTTP. ATP + dTDP <=> ADP + dTTP (R02093, EC 2.7.4.6). Catalysed by nucleoside-diphosphate kinase: ndk.
3-[(1-Carboxyvinyl)oxy]benzoate <=> 6-Amino-6-deoxyfutalosine. S-Adenosyl-L-methionine + 3-[(1-Carboxyvinyl)oxy]benzoate + H2O <=> 6-Amino-6-deoxyfutalosine + L-Methionine + HCO3- (R10667, EC 2.5.1.120). Catalysed by aminodeoxyfutalosine synthase: mqnE (H1B31_01750), mqnE (H1B31_01785).
Dehypoxanthine futalosine <=> Cyclic dehypoxanthine futalosine. Dehypoxanthine futalosine + S-Adenosyl-L-methionine <=> Cyclic dehypoxanthine futalosine + 5'-Deoxyadenosine + L-Methionine (R08588, EC 1.21.98.1). Catalysed by cyclic dehypoxanthinyl futalosine synthase: mqnC (H1B31_01745).
1-(2-Carboxyphenylamino)-1-deoxy-D-ribulose 5-phosphate <=> Indoleglycerol phosphate. 1-(2-Carboxyphenylamino)-1-deoxy-D-ribulose 5-phosphate <=> Indoleglycerol phosphate + CO2 + H2O (R03508, EC 4.1.1.48). Catalysed by indole-3-glycerol phosphate synthase: trpC (H1B31_10195).
(2R)-3-Sulfolactate <=> 3-Sulfopyruvate. (2R)-3-Sulfolactate + NAD+ <=> 3-Sulfopyruvate + NADH + H+ (R07136, EC 1.1.1.37). Catalysed by malate dehydrogenase: mdh.
L-Tyrosine <=> 3-(4-Hydroxyphenyl)pyruvate. L-Tyrosine + 2-Oxoglutarate <=> 3-(4-Hydroxyphenyl)pyruvate + L-Glutamate (R00734, EC 2.6.1.9). Catalysed by histidinol-phosphate aminotransferase: hisC.
O-Phospho-L-homoserine <=> L-Threonine. O-Phospho-L-homoserine + H2O <=> L-Threonine + Orthophosphate (R01466, EC 4.2.3.1). Catalysed by threonine synthase: H1B31_02410.
Ascorbate <=> L-Ascorbate 6-phosphate. Protein N(pi)-phospho-L-histidine + Ascorbate <=> Protein histidine + L-Ascorbate 6-phosphate (R07671, EC 2.7.1.194). Catalysed by ascorbate PTS system EIIC component: H1B31_01535.
GTP <=> (8S)-3',8-Cyclo-7,8-dihydroguanosine 5'-triphosphate. GTP + S-Adenosyl-L-methionine + Reduced acceptor <=> (8S)-3',8-Cyclo-7,8-dihydroguanosine 5'-triphosphate + 5'-Deoxyadenosine + L-Methionine + Acceptor (R09394, EC 4.1.99.22). Catalysed by GTP 3',8-cyclase: moaA (H1B31_01235).
(8S)-3',8-Cyclo-7,8-dihydroguanosine 5'-triphosphate <=> Precursor Z. (8S)-3',8-Cyclo-7,8-dihydroguanosine 5'-triphosphate + H2O <=> Precursor Z + Diphosphate (R11372, EC 4.6.1.17). Catalysed by cyclic pyranopterin monophosphate synthase: moaC (H1B31_01250).
8-Amino-7-(carboxyamino)nonanoate <=> Dethiobiotin. 8-Amino-7-(carboxyamino)nonanoate + ATP <=> Dethiobiotin + ADP + Orthophosphate (R12934, EC 6.3.3.3). Catalysed by dethiobiotin synthetase: bioD.
Decaprenol phosphate + UDP-N-acetyl-D-glucosamine <=> GlcNAc-pyrophosphoryldecaprenol. UDP-N-acetyl-D-glucosamine + Decaprenol phosphate <=> UMP + GlcNAc-pyrophosphoryldecaprenol (R12075, EC 2.7.8.35). Catalysed by UDP-GlcNAc:undecaprenyl-phosphate/decaprenyl-phosphate GlcNAc-1-phosphate transferase: H1B31_04555.
GDP-mannose <=> GDP-4-dehydro-6-deoxy-D-mannose. GDP-mannose <=> GDP-4-dehydro-6-deoxy-D-mannose + H2O (R00888, EC 4.2.1.47). Catalysed by GDPmannose 4,6-dehydratase: gmd (H1B31_00610).
ADP <=> ATP. ATP + NDP <=> ADP + Nucleoside triphosphate (R00331, EC 2.7.4.6). Catalysed by nucleoside-diphosphate kinase: ndk.
UDP <=> UTP. ATP + UDP <=> ADP + UTP (R00156, EC 2.7.4.6). Catalysed by nucleoside-diphosphate kinase: ndk.
CTP <=> CDP. ATP + CDP <=> ADP + CTP (R00570, EC 2.7.4.6). Catalysed by nucleoside-diphosphate kinase: ndk.
(S)-1-Pyrroline-5-carboxylate <=> L-Proline. L-Proline + NAD+ <=> (S)-1-Pyrroline-5-carboxylate + NADH + H+ (R01248, EC 1.5.1.2). Catalysed by pyrroline-5-carboxylate reductase: proC.
3-Phosphonooxypyruvate <=> O-Phospho-L-serine. O-Phospho-L-serine + 2-Oxoglutarate <=> 3-Phosphonooxypyruvate + L-Glutamate (R04173, EC 2.6.1.52). Catalysed by phosphoserine aminotransferase: serC.
CDP-diacylglycerol <=> Phosphatidylserine. CDP-diacylglycerol + L-Serine <=> CMP + Phosphatidylserine (R01800, EC 2.7.8.8). Catalysed by CDP-diacylglycerol---serine O-phosphatidyltransferase: pssA (H1B31_10500).
L-Arogenate <=> L-Phenylalanine. L-Arogenate <=> L-Phenylalanine + H2O + CO2 (R00691, EC 4.2.1.51). Catalysed by prephenate dehydratase: pheA.
Starch <=> D-Glucose 1-phosphate. Starch + Orthophosphate <=> Amylose + D-Glucose 1-phosphate (R02111, EC 2.4.1.1). Catalysed by glycogen phosphorylase: H1B31_05960.
UDP-N-acetyl-alpha-D-glucosamine <=> UDP-N-acetyl-D-mannosamine (R00420, EC 5.1.3.14). Catalysed by UDP-N-acetylglucosamine 2-epimerase (non-hydrolysing): wecB (H1B31_04560).
Ubiquinone + NADH + H+ => Ubiquinol + NAD+. Ubiquinone + NADH + H+ + 4 H+ <=> Ubiquinol + NAD+ + 4 H+ (R11945, EC 7.1.1.2). Catalysed by NADH-quinone oxidoreductase subunit B: H1B31_11065; NADH-quinone oxidoreductase subunit H: nuoH (H1B31_11050); NADH-quinone oxidoreductase subunit K: nuoK (H1B31_11035); NADH-quinone oxidoreductase subunit L: nuoL (H1B31_11030).
Malonyl-[acyl-carrier protein] + Hexadecanoyl-[acp] <=> 3-Oxostearoyl-[acp]. Hexadecanoyl-[acp] + Malonyl-[acyl-carrier protein] <=> 3-Oxostearoyl-[acp] + Acyl-carrier protein + CO2 (R07762, EC 2.3.1.179). Catalysed by 3-oxoacyl-[acyl-carrier-protein] synthase II: fabF.
3-Oxostearoyl-[acp] <=> (3R)-3-Hydroxyoctadecanoyl-[acyl-carrier protein]. 3-Oxostearoyl-[acp] + NADPH + H+ <=> (3R)-3-Hydroxyoctadecanoyl-[acyl-carrier protein] + NADP+ (R07763, EC 1.1.1.100). Catalysed by 3-oxoacyl-[acyl-carrier protein] reductase: fabG.
(3R)-3-Hydroxyoctadecanoyl-[acyl-carrier protein] <=> (2E)-Octadecenoyl-[acp]. (3R)-3-Hydroxyoctadecanoyl-[acyl-carrier protein] <=> (2E)-Octadecenoyl-[acp] + H2O (R07764, EC 2.3.1.-, 4.2.1.-). Catalysed by 3-hydroxyacyl-[acyl-carrier-protein] dehydratase: fabZ.
CoA <=> Acyl-carrier protein. CoA + Apo-[acyl-carrier protein] <=> Adenosine 3',5'-bisphosphate + Acyl-carrier protein (R01625, EC 2.7.8.7). Catalysed by holo-[acyl-carrier protein] synthase: acpS (H1B31_05370).
L-Glutamate <=> L-Glutamine. L-Glutamine + H2O <=> L-Glutamate + Ammonia (R00256, EC 6.3.5.5). Catalysed by carbamoyl-phosphate synthase large subunit: carB; carbamoyl-phosphate synthase small subunit: carA.
L-Glutamate <=> D-Glutamate (R00260, EC 5.1.1.3). Catalysed by glutamate racemase: murI (H1B31_06550).
Ammonia <=> Hydroxylamine. Ammonia + NAD+ + H2O <=> Hydroxylamine + NADH + H+ (R00143, EC 1.7.99.1). Catalysed by hydroxylamine reductase: hcp (H1B31_00325).
Acetyl phosphate <=> Acetate. Acetyl phosphate + H2O <=> Acetate + Orthophosphate (R00317, EC 3.6.1.7). Catalysed by acylphosphatase: H1B31_07480.
Pyruvate <=> Acetyl-CoA. Acetyl-CoA + Formate <=> CoA + Pyruvate (R00212, EC 2.3.1.54). Catalysed by formate C-acetyltransferase: pflB (H1B31_04305).
Pyruvate <=> (S)-Lactate. (S)-Lactate + NAD+ <=> Pyruvate + NADH + H+ (R00703, EC 1.1.1.27). Catalysed by L-lactate dehydrogenase: H1B31_01735.
Pyruvate <=> L-Cysteine. L-Cysteine + H2O <=> Hydrogen sulfide + Pyruvate + Ammonia (R00782, EC 4.4.1.13). Catalysed by cysteine-S-conjugate beta-lyase: H1B31_01145.
L-Cystine <=> Thiocysteine. L-Cystine + H2O <=> Pyruvate + Ammonia + Thiocysteine (R02408, EC 4.4.1.13). Catalysed by cysteine-S-conjugate beta-lyase: H1B31_01145.
Phosphoenolpyruvate <=> Pyruvate. Nucleoside triphosphate + Pyruvate <=> NDP + Phosphoenolpyruvate (R02320, EC 2.7.1.40). Catalysed by pyruvate kinase: pyk.
Itaconate <=> Itaconyl-CoA. ATP + Itaconate + CoA <=> ADP + Orthophosphate + Itaconyl-CoA (R02404, EC 6.2.1.5). Catalysed by succinyl-CoA synthetase alpha subunit: sucD; succinyl-CoA synthetase beta subunit: sucC.
GDP <=> GTP. GTP + Pyruvate <=> GDP + Phosphoenolpyruvate (R00430, EC 2.7.1.40). Catalysed by pyruvate kinase: pyk.
Guanine <=> GMP. GMP + Diphosphate <=> Guanine + 5-Phospho-alpha-D-ribose 1-diphosphate (R01229, EC 2.4.2.8). Catalysed by hypoxanthine phosphoribosyltransferase: hpt (H1B31_10690).
Xanthine <=> Xanthosine 5'-phosphate. Xanthosine 5'-phosphate + Diphosphate <=> Xanthine + 5-Phospho-alpha-D-ribose 1-diphosphate (R02142, EC 2.4.2.8). Catalysed by hypoxanthine phosphoribosyltransferase: hpt.
Xanthosine 5'-phosphate <=> Xanthosine. Xanthosine 5'-phosphate + H2O <=> Xanthosine + Orthophosphate (R02719, EC 3.1.3.5). Catalysed by 5'/3'-nucleotidase: surE.
Xanthosine <=> Xanthine. Xanthosine + Orthophosphate <=> Xanthine + alpha-D-Ribose 1-phosphate (R02297, EC 2.4.2.1). Catalysed by purine-nucleoside phosphorylase: deoD.
dGTP <=> dGMP. dGTP + H2O <=> dGMP + Diphosphate (R01855, EC 3.6.1.-). Catalysed by XTP/dITP diphosphohydrolase: rdgB (H1B31_06575).
Deoxyguanosine <=> dGMP. dGMP + H2O <=> Deoxyguanosine + Orthophosphate (R01968, EC 3.1.3.5). Catalysed by 5'/3'-nucleotidase: surE.
Deoxyguanosine <=> Guanine. Deoxyguanosine + Orthophosphate <=> Guanine + 2-Deoxy-D-ribose 1-phosphate (R01969, EC 2.4.2.1). Catalysed by purine-nucleoside phosphorylase: deoD.
Adenosine <=> Adenine. Adenosine + Orthophosphate <=> Adenine + alpha-D-Ribose 1-phosphate (R01561, EC 2.4.2.1). Catalysed by purine-nucleoside phosphorylase: deoD; purine-nucleoside/S-methyl-5'-thioadenosine phosphorylase / adenosine deaminase: pgeF.
dATP <=> dADP. dATP + Pyruvate <=> dADP + Phosphoenolpyruvate (R01138, EC 2.7.1.40). Catalysed by pyruvate kinase: pyk.
dAMP <=> Deoxyadenosine. dAMP + H2O <=> Deoxyadenosine + Orthophosphate (R02088, EC 3.1.3.5). Catalysed by 5'/3'-nucleotidase: surE.
Deoxyadenosine <=> Adenine. Deoxyadenosine + Orthophosphate <=> Adenine + 2-Deoxy-D-ribose 1-phosphate (R02557, EC 2.4.2.1). Catalysed by purine-nucleoside phosphorylase: deoD.
Hypoxanthine <=> Deoxyinosine. Deoxyinosine + Orthophosphate <=> Hypoxanthine + 2-Deoxy-D-ribose 1-phosphate (R02748, EC 2.4.2.1). Catalysed by purine-nucleoside phosphorylase: deoD.
IMP <=> Hypoxanthine. IMP + Diphosphate <=> Hypoxanthine + 5-Phospho-alpha-D-ribose 1-diphosphate (R01132, EC 2.4.2.8). Catalysed by hypoxanthine phosphoribosyltransferase: hpt.
Dimethylallyl diphosphate <=> tRNA containing 6-isopentenyladenosine. Dimethylallyl diphosphate + tRNA adenine <=> Diphosphate + tRNA containing 6-isopentenyladenosine (R01122, EC 2.5.1.75). Catalysed by tRNA dimethylallyltransferase: miaA (H1B31_10955).
2-Oxobutanoate <=> Propanoyl-CoA. 2-Oxobutanoate + CoA <=> Propanoyl-CoA + Formate (R06987, EC 2.3.1.54). Catalysed by formate C-acetyltransferase: pflB.
D-Fructose 1-phosphate <=> Glycerone phosphate. D-Fructose 1-phosphate <=> Glycerone phosphate + D-Glyceraldehyde (R02568, EC 4.1.2.13). Catalysed by fructose-bisphosphate aldolase, class II: fba.
D-Fructose 1-phosphate <=> D-Fructose 1,6-bisphosphate. ATP + D-Fructose 1-phosphate <=> ADP + D-Fructose 1,6-bisphosphate (R13203, EC 2.7.1.56). Catalysed by 1-phosphofructokinase: pfkB (H1B31_03945).
alpha-D-Glucose <=> beta-D-Glucose (R01602, EC 5.1.3.3). Catalysed by aldose 1-epimerase: H1B31_01895.
alpha-D-Glucose 6-phosphate <=> alpha-D-Glucose. Protein N(pi)-phospho-L-histidine + D-Glucose <=> Protein histidine + alpha-D-Glucose 6-phosphate (R02738, EC 2.7.1.199). Catalysed by glucose PTS system EIICBA or EIICB component: H1B31_00875.
CTP <=> CMP. CTP + H2O <=> CMP + Diphosphate (R00515, EC 3.6.1.-). Catalysed by nucleoside triphosphate pyrophosphatase: maf (H1B31_03560).
CMP <=> Cytidine. CMP + H2O <=> Cytidine + Orthophosphate (R00511, EC 3.1.3.5). Catalysed by 5'/3'-nucleotidase: surE.
CDP <=> CMP. ATP + CMP <=> ADP + CDP (R00512, EC 2.7.4.25). Catalysed by CMP/dCMP kinase: H1B31_08455.
dUMP <=> dCMP. dCMP + H2O <=> dUMP + Ammonia (R01663, EC 3.5.4.12). Catalysed by dCMP deaminase: H1B31_02635.
D-Serine <=> Pyruvate. D-Serine <=> Pyruvate + Ammonia (R00221, EC 4.3.1.18). Catalysed by D-serine dehydratase: dsdA (H1B31_02490).
D-Glycerate <=> 2-Hydroxy-3-oxopropanoate. D-Glycerate + NAD+ <=> 2-Hydroxy-3-oxopropanoate + NADH + H+ (R01745, EC 1.1.1.60). Catalysed by 2-hydroxy-3-oxopropionate reductase: garR (H1B31_03295).
D-Glycerate <=> 2-Hydroxy-3-oxopropanoate. D-Glycerate + NADP+ <=> 2-Hydroxy-3-oxopropanoate + NADPH + H+ (R01747, EC 1.1.1.60). Catalysed by 2-hydroxy-3-oxopropionate reductase: garR.
Protoporphyrin <=> Magnesium protoporphyrin. ATP + Protoporphyrin + Magnesium cation + H2O <=> ADP + Orthophosphate + Magnesium protoporphyrin + 2 H+ (R03877, EC 6.6.1.1). Catalysed by magnesium chelatase subunit D: H1B31_06415.
Hydroxyproline <=> L-1-Pyrroline-3-hydroxy-5-carboxylate. Hydroxyproline + NAD+ <=> L-1-Pyrroline-3-hydroxy-5-carboxylate + NADH + H+ (R03291, EC 1.5.1.2). Catalysed by pyrroline-5-carboxylate reductase: proC.
Hydroxyproline <=> L-1-Pyrroline-3-hydroxy-5-carboxylate. Hydroxyproline + NADP+ <=> L-1-Pyrroline-3-hydroxy-5-carboxylate + NADPH + H+ (R03293, EC 1.5.1.2). Catalysed by pyrroline-5-carboxylate reductase: proC.
UMP <=> UTP. UTP + H2O <=> UMP + Diphosphate (R00662, EC 3.6.1.-). Catalysed by nucleoside triphosphate pyrophosphatase: maf.
UMP <=> Uridine. UMP + H2O <=> Uridine + Orthophosphate (R00963, EC 3.1.3.5). Catalysed by 5'/3'-nucleotidase: surE.
UMP <=> Uracil. UMP + Diphosphate <=> Uracil + 5-Phospho-alpha-D-ribose 1-diphosphate (R00966, EC 2.4.2.9). Catalysed by uracil phosphoribosyltransferase: upp (H1B31_10825); pyrimidine operon attenuation protein / uracil phosphoribosyltransferase: pyrR (H1B31_10880).
Thiamin diphosphate <=> Thiamin monophosphate. Thiamin diphosphate + H2O <=> Thiamin monophosphate + Orthophosphate (R00615, EC 3.6.1.-). Catalysed by ribosome biogenesis GTPase / thiamine phosphate phosphatase: rsgA.
Links Ubiquinol and Ubiquinone. 2 Ubiquinol + Oxygen + 4 H+ <=> 2 Ubiquinone + 2 H2O + 4 H+ (R11325, EC 7.1.1.7). Catalysed by cytochrome bd ubiquinol oxidase subunit II: cydB (H1B31_10995).
L-Homocysteine <=> L-Methionine. S-Methyl-L-methionine + L-Homocysteine <=> 2 L-Methionine (R11063, EC 2.1.1.10). Catalysed by homocysteine S-methyltransferase: mmuM (H1B31_06360).
UDP-N-acetylmuramoyl-L-alanyl-gamma-D-glutamyl-meso-2,6-diaminopimelate <=> UDP-N-acetylmuramoyl-L-alanyl-D-glutamyl-6-carboxy-L-lysyl-D-alanyl-D-alanine. ATP + UDP-N-acetylmuramoyl-L-alanyl-gamma-D-glutamyl-meso-2,6-diaminopimelate + D-Alanyl-D-alanine <=> ADP + Orthophosphate + UDP-N-acetylmuramoyl-L-alanyl-D-glutamyl-6-carboxy-L-lysyl-D-alanyl-D-alanine (R04617, EC 6.3.2.10). Catalysed by UDP-N-acetylmuramoyl-tripeptide--D-alanyl-D-alanine ligase: H1B31_00140.
Undecaprenyl-diphospho-N-acetylmuramoyl-L-alanyl-D-glutamyl-meso-2,6-diaminopimeloyl-D-alanyl-D-alanine <=> Undecaprenyl-diphospho-N-acetylmuramoyl-(N-acetylglucosamine)-L-alanyl-D-glutamyl-meso-2,6-diaminopimeloyl-D-alanyl-D-alanine. Undecaprenyl-diphospho-N-acetylmuramoyl-L-alanyl-D-glutamyl-meso-2,6-diaminopimeloyl-D-alanyl-D-alanine + UDP-N-acetyl-alpha-D-glucosamine <=> Undecaprenyl-diphospho-N-acetylmuramoyl-(N-acetylglucosamine)-L-alanyl-D-glutamyl-meso-2,6-diaminopimeloyl-D-alanyl-D-alanine + UDP (R05032, EC 2.4.1.227). Catalysed by UDP-N-acetylglucosamine--N-acetylmuramyl-(pentapeptide) pyrophosphoryl-undecaprenol N-acetylglucosamine transferase: murG (H1B31_00125).
Nicotinate D-ribonucleotide <=> Nicotinate D-ribonucleoside. Nicotinate D-ribonucleotide + H2O <=> Nicotinate D-ribonucleoside + Orthophosphate (R03346, EC 3.1.3.5). Catalysed by 5'/3'-nucleotidase: surE.
Nicotinate D-ribonucleoside <=> Nicotinate. Nicotinate D-ribonucleoside + Orthophosphate <=> Nicotinate + alpha-D-Ribose 1-phosphate + H+ (R02295, EC 2.4.2.1). Catalysed by purine-nucleoside phosphorylase: deoD.
dGDP <=> dGTP. dGTP + Pyruvate <=> dGDP + Phosphoenolpyruvate (R01858, EC 2.7.1.40). Catalysed by pyruvate kinase: pyk.
dGDP <=> dGMP. ATP + dGMP <=> ADP + dGDP (R02090, EC 2.7.4.8). Catalysed by guanylate kinase: gmk.
dCDP <=> dCMP. ATP + dCMP <=> ADP + dCDP (R01665, EC 2.7.4.25). Catalysed by CMP/dCMP kinase: H1B31_08455.
L-Alanine <=> Pyruvate. L-Alanine + NAD+ + H2O <=> Pyruvate + Ammonia + NADH + H+ (R00396, EC 1.4.1.1). Catalysed by alanine dehydrogenase: ald (H1B31_00005), ald (H1B31_11285).
L-Alanine <=> D-Alanine (R00401, EC 5.1.1.1). Catalysed by alanine racemase: alr (H1B31_11275).
Formate <=> CO2. Formate + NAD+ <=> H+ + CO2 + NADH (R00519, EC 1.17.1.9). Catalysed by formate dehydrogenase major subunit: fdnG (H1B31_01215).
O-Phospho-L-serine <=> L-Cysteine. O-Phospho-L-serine + Hydrogen sulfide <=> L-Cysteine + Orthophosphate (R07274, EC 2.5.1.47). Catalysed by cysteine synthase: cysK.
dTTP <=> dTMP. dTTP + H2O <=> dTMP + Diphosphate (R11323, EC 3.6.1.-). Catalysed by nucleoside triphosphate pyrophosphatase: maf.
Thymidine <=> dTMP. dTMP + H2O <=> Thymidine + Orthophosphate (R01569, EC 3.1.3.5). Catalysed by 5'/3'-nucleotidase: surE.
7,8-Diaminononanoate <=> 8-Amino-7-(carboxyamino)nonanoate. 7,8-Diaminononanoate + CO2 <=> 8-Amino-7-(carboxyamino)nonanoate (R12933, EC 6.3.3.3). Catalysed by dethiobiotin synthetase: bioD.
Molybdoenzyme molybdenum cofactor <=> Guanylyl molybdenum cofactor. Molybdoenzyme molybdenum cofactor + GTP <=> Guanylyl molybdenum cofactor + Diphosphate (R11581, EC 2.7.7.77). Catalysed by molybdopterin-guanine dinucleotide biosynthesis protein: mobB (H1B31_01225).
D-Tagatose 6-phosphate <=> D-Tagatose 1,6-bisphosphate. D-Tagatose 6-phosphate + ATP <=> D-Tagatose 1,6-bisphosphate + ADP (R03236, EC 2.7.1.11). Catalysed by 6-phosphofructokinase 1: pfkA.
D-Tagatose 6-phosphate <=> D-Tagatose 1,6-bisphosphate. CTP + D-Tagatose 6-phosphate <=> CDP + D-Tagatose 1,6-bisphosphate (R03237, EC 2.7.1.11). Catalysed by 6-phosphofructokinase 1: pfkA.
D-Tagatose 6-phosphate <=> D-Tagatose 1,6-bisphosphate. UTP + D-Tagatose 6-phosphate <=> UDP + D-Tagatose 1,6-bisphosphate (R03238, EC 2.7.1.11). Catalysed by 6-phosphofructokinase 1: pfkA.
D-Tagatose 6-phosphate <=> D-Tagatose 1,6-bisphosphate. ITP + D-Tagatose 6-phosphate <=> IDP + D-Tagatose 1,6-bisphosphate (R03239, EC 2.7.1.11). Catalysed by 6-phosphofructokinase 1: pfkA.
Glycerone <=> Glycerone phosphate. Phosphoenolpyruvate + Glycerone <=> Pyruvate + Glycerone phosphate (R01012, EC 2.7.1.121). Catalysed by phosphoenolpyruvate---glycerone phosphotransferase subunit DhaL: dhaL (H1B31_00925).
N1-[(S)-3-amino-3-carboxypropyl]agmatine <=> N1-(3-Aminopropyl)agmatine. N1-[(S)-3-amino-3-carboxypropyl]agmatine <=> N1-(3-Aminopropyl)agmatine + CO2 (R13284, EC 4.1.1.127). Catalysed by carboxyaminopropylagmatine decarboxylase: nspC (H1B31_07120).
sn-Glycerol 3-phosphate <=> 1-Acyl-sn-glycerol 3-phosphate. Acyl phosphate + sn-Glycerol 3-phosphate <=> 1-Acyl-sn-glycerol 3-phosphate + Orthophosphate (R12241, EC 2.3.1.275). Catalysed by acyl phosphate:glycerol-3-phosphate acyltransferase: plsY (H1B31_09520).
N-Acetyl-D-glucosamine 6-phosphate <=> D-Glucosamine 6-phosphate. N-Acetyl-D-glucosamine 6-phosphate + H2O <=> D-Glucosamine 6-phosphate + Acetate (R02059, EC 3.5.1.25). Catalysed by N-acetylglucosamine-6-phosphate deacetylase: nagA (H1B31_02550).
Cys-Gly <=> Glycine + L-Cysteine. Cys-Gly + H2O <=> L-Cysteine + Glycine (R00899, EC 3.4.13.-). Catalysed by dipeptidase D: pepD (H1B31_10535).
R-S-Cysteinylglycine <=> S-Substituted L-cysteine. R-S-Cysteinylglycine + H2O <=> S-Substituted L-cysteine + Glycine (R04951, EC 3.4.13.-). Catalysed by dipeptidase D: pepD.
4-Hydroxy-2-oxoglutarate <=> Glyoxylate. 4-Hydroxy-2-oxoglutarate <=> Pyruvate + Glyoxylate (R00470, EC 4.1.3.42). Catalysed by 2-dehydro-3-deoxyphosphogluconate aldolase / (4S)-4-hydroxy-2-oxoglutarate aldolase: eda.
ITP <=> IMP. ITP + H2O <=> IMP + Diphosphate (R00720, EC 3.6.1.66). Catalysed by XTP/dITP diphosphohydrolase: rdgB.
ITP <=> IDP. ATP + IDP <=> ADP + ITP (R00722, EC 2.7.4.6). Catalysed by nucleoside-diphosphate kinase: ndk.
Deoxycytidine <=> dCMP. dCMP + H2O <=> Deoxycytidine + Orthophosphate (R01664, EC 3.1.3.5). Catalysed by 5'/3'-nucleotidase: surE.
O-Acetyl-L-homoserine <=> L-Homoserine. Acetyl-CoA + L-Homoserine <=> CoA + O-Acetyl-L-homoserine (R01776, EC 2.3.1.31). Catalysed by homoserine O-succinyltransferase/O-acetyltransferase: metA.
Nicotinamide-beta-riboside <=> Nicotinamide. Nicotinamide-beta-riboside + Orthophosphate <=> Nicotinamide + alpha-D-Ribose 1-phosphate (R02294, EC 2.4.2.1). Catalysed by purine-nucleoside phosphorylase: deoD.
Nicotinamide-beta-riboside <=> Nicotinamide D-ribonucleotide. Nicotinamide D-ribonucleotide + H2O <=> Nicotinamide-beta-riboside + Orthophosphate (R02323, EC 3.1.3.5). Catalysed by 5'/3'-nucleotidase: surE.
Deoxyuridine <=> dUMP. dUMP + H2O <=> Deoxyuridine + Orthophosphate (R02102, EC 3.1.3.5). Catalysed by 5'/3'-nucleotidase: surE.
Deoxyuridine <=> Uracil. Deoxyuridine + Orthophosphate <=> Uracil + 2-Deoxy-D-ribose 1-phosphate (R02484, EC 2.4.2.1). Catalysed by purine-nucleoside phosphorylase: deoD.
2-Deoxy-D-ribose 5-phosphate <=> D-Glyceraldehyde 3-phosphate. 2-Deoxy-D-ribose 5-phosphate <=> D-Glyceraldehyde 3-phosphate + Acetaldehyde (R01066, EC 4.1.2.4). Catalysed by deoxyribose-phosphate aldolase: deoC (H1B31_08935).
3-Oxoacyl-[acyl-carrier protein] <=> (3R)-3-Hydroxyacyl-[acyl-carrier protein]. (3R)-3-Hydroxyacyl-[acyl-carrier protein] + NADP+ <=> 3-Oxoacyl-[acyl-carrier protein] + NADPH + H+ (R02767, EC 1.1.1.100). Catalysed by 3-oxoacyl-[acyl-carrier protein] reductase: fabG.
(3R)-3-Hydroxyacyl-[acyl-carrier protein] <=> trans-2,3-Dehydroacyl-[acyl-carrier protein]. (3R)-3-Hydroxyacyl-[acyl-carrier protein] <=> trans-2,3-Dehydroacyl-[acyl-carrier protein] + H2O (R10208, EC 4.2.1.59). Catalysed by 3-hydroxyacyl-[acyl-carrier-protein] dehydratase: fabZ.
UDP-N-acetylmuramoyl-L-alanine <=> UDP-N-acetylmuramoyl-L-alanyl-D-glutamate. ATP + UDP-N-acetylmuramoyl-L-alanine + D-Glutamate <=> ADP + Orthophosphate + UDP-N-acetylmuramoyl-L-alanyl-D-glutamate (R02783, EC 6.3.2.9). Catalysed by UDP-N-acetylmuramoylalanine--D-glutamate ligase: murD (H1B31_00130).
UDP-N-acetylmuramoyl-L-alanyl-gamma-D-glutamyl-L-lysine <=> UDPMurNAc(oyl-L-Ala-D-gamma-Glu-L-Lys-D-Ala-D-Ala). ATP + UDP-N-acetylmuramoyl-L-alanyl-gamma-D-glutamyl-L-lysine + D-Alanyl-D-alanine <=> ADP + Orthophosphate + UDPMurNAc(oyl-L-Ala-D-gamma-Glu-L-Lys-D-Ala-D-Ala) (R04573, EC 6.3.2.10). Catalysed by UDP-N-acetylmuramoyl-tripeptide--D-alanyl-D-alanine ligase: H1B31_00140.
MurAc(oyl-L-Ala-D-gamma-Glu-L-Lys-D-Ala-D-Ala)-diphospho-undecaprenol <=> Undecaprenyl-diphospho-N-acetylmuramoyl-(N-acetylglucosamine)-L-alanyl-gamma-D-glutamyl-L-lysyl-D-alanyl-D-alanine. MurAc(oyl-L-Ala-D-gamma-Glu-L-Lys-D-Ala-D-Ala)-diphospho-undecaprenol + UDP-N-acetyl-alpha-D-glucosamine <=> Undecaprenyl-diphospho-N-acetylmuramoyl-(N-acetylglucosamine)-L-alanyl-gamma-D-glutamyl-L-lysyl-D-alanyl-D-alanine + UDP (R05662, EC 2.4.1.227). Catalysed by UDP-N-acetylglucosamine--N-acetylmuramyl-(pentapeptide) pyrophosphoryl-undecaprenol N-acetylglucosamine transferase: murG.
XTP <=> Xanthosine 5'-phosphate. XTP + H2O <=> Xanthosine 5'-phosphate + Diphosphate (R02720, EC 3.6.1.66). Catalysed by XTP/dITP diphosphohydrolase: rdgB.
3-Mercaptolactate <=> Mercaptopyruvate. 3-Mercaptolactate + NAD+ <=> Mercaptopyruvate + NADH + H+ (R03104, EC 1.1.1.27). Catalysed by L-lactate dehydrogenase: H1B31_01735.
3'-AMP <=> Adenosine. 3'-AMP + H2O <=> Adenosine + Orthophosphate (R01562, EC 3.1.3.6). Catalysed by 5'/3'-nucleotidase: surE.
3'-UMP <=> Uridine. 3'-UMP + H2O <=> Uridine + Orthophosphate (R01877, EC 3.1.3.6). Catalysed by 5'/3'-nucleotidase: surE.
Carbamate <=> Carbamoyl phosphate. ATP + Carbamate <=> ADP + Carbamoyl phosphate (R01395, EC 6.3.5.5). Catalysed by carbamoyl-phosphate synthase large subunit: carB; carbamoyl-phosphate synthase small subunit: carA.
D-Allose 6-phosphate <=> D-Allulose 6-phosphate (R09030, EC 5.3.1.6). Catalysed by ribose 5-phosphate isomerase B: rpiB.
Glutaminyl-tRNA <=> L-Glutamyl-tRNA(Gln). Glutaminyl-tRNA + L-Glutamate + Orthophosphate + ADP <=> L-Glutamyl-tRNA(Gln) + L-Glutamine + ATP + H2O (R03905, EC 6.3.5.7). Catalysed by aspartyl-tRNA(Asn)/glutamyl-tRNA(Gln) amidotransferase subunit A: gatA (H1B31_08875); aspartyl-tRNA(Asn)/glutamyl-tRNA(Gln) amidotransferase subunit B: gatB (H1B31_08880); aspartyl-tRNA(Asn)/glutamyl-tRNA(Gln) amidotransferase subunit C: gatC (H1B31_08870).
3'-CMP <=> Cytidine. 3'-CMP + H2O <=> Cytidine + Orthophosphate (R02370, EC 3.1.3.6). Catalysed by 5'/3'-nucleotidase: surE.
L-Selenocystathionine <=> Selenohomocysteine. L-Selenocystathionine + H2O <=> Selenohomocysteine + Ammonia + Pyruvate (R04941, EC 4.4.1.13). Catalysed by cysteine-S-conjugate beta-lyase: H1B31_01145.
L-Selenomethionine <=> Selenomethionyl-tRNA(Met). ATP + L-Selenomethionine + tRNA(Met) <=> AMP + Diphosphate + Selenomethionyl-tRNA(Met) (R04773, EC 6.1.1.10). Catalysed by methionyl-tRNA synthetase: metG (H1B31_03885).
Guanosine 3'-phosphate <=> Guanosine. Guanosine 3'-phosphate + H2O <=> Guanosine + Orthophosphate (R02148, EC 3.1.3.6). Catalysed by 5'/3'-nucleotidase: surE.
Cobalt-precorrin 3 <=> Cobalt-precorrin 4. Cobalt-precorrin 3 + S-Adenosyl-L-methionine <=> Cobalt-precorrin 4 + S-Adenosyl-L-homocysteine (R05809, EC 2.1.1.131). Catalysed by precorrin-3B C17-methyltransferase / cobalt-factor III methyltransferase: cobJ.
D-Sorbitol <=> Sorbitol 6-phosphate. Protein N(pi)-phospho-L-histidine + D-Sorbitol <=> Protein histidine + Sorbitol 6-phosphate (R05820, EC 2.7.1.198). Catalysed by glucitol/sorbitol PTS system EIIA component: H1B31_06165; glucitol/sorbitol PTS system EIIB component: H1B31_00440.
Acyl-[acyl-carrier protein] <=> Acyl phosphate. Acyl-[acyl-carrier protein] + Orthophosphate <=> Acyl phosphate + Acyl-carrier protein (R12240, EC 2.3.1.274). Catalysed by phosphate acyltransferase: plsX (H1B31_09970).
Acyl-[acyl-carrier protein] + Malonyl-[acyl-carrier protein] <=> 3-Oxoacyl-[acyl-carrier protein] + CO2 + Acyl-carrier protein (R02768, EC 2.3.1.179). Catalysed by 3-oxoacyl-[acyl-carrier-protein] synthase II: fabF.

## Other genes on the map
atpB (H1B31_03350): F-type H+-transporting ATPase subunit a [K02108]
atpF (H1B31_03360): F-type H+-transporting ATPase subunit b [K02109]
atpE (H1B31_03355): F-type H+-transporting ATPase subunit c [K02110]
atpD (H1B31_03380): F-type H+/Na+-transporting ATPase subunit beta [K02112; EC 7.1.2.2, 7.2.2.1]
atpG (H1B31_03375): F-type H+-transporting ATPase subunit gamma [K02115]
nagB (H1B31_02555): glucosamine-6-phosphate deaminase [K02564; EC 3.5.99.6]
H1B31_09335: penicillin-binding protein 1A [K05366; EC 2.4.99.28, 3.4.16.4]
mrdA (H1B31_07335): penicillin-binding protein 2 [K05515; EC 3.4.16.4]

## Modules complete in this genome
Lysine biosynthesis, DAP aminotransferase pathway, aspartate => lysine (M00527)
Valine/isoleucine biosynthesis, pyruvate => valine / 2-oxobutanoate => isoleucine (M00019)
Cysteine biosynthesis, serine => cysteine (M00021)
Tryptophan biosynthesis, chorismate => tryptophan (M00023)
Histidine biosynthesis, PRPP => histidine (M00026)
Ornithine biosynthesis, glutamate => ornithine (M00028)
Adenine ribonucleotide biosynthesis, IMP => ADP,ATP (M00049)
CMP-KDO biosynthesis, ribulose-5P => CMP-KDO (M00063)
ADP-LDmanHep biosynthesis, sedoheptulose-7P => ADP-LDmanHep (M00064)
Citrate cycle, second carbon oxidation, 2-oxoglutarate => oxaloacetate (M00011)
Glycolysis, core module involving three-carbon compounds (M00002)
Gluconeogenesis, oxaloacetate => fructose-6P (M00003)
Glycolysis (Embden-Meyerhof pathway), glucose => pyruvate (M00001)
Proline biosynthesis, glutamate => proline (M00015)
Coenzyme A biosynthesis, pantothenate => CoA (M00120)
Galactose degradation, Leloir pathway, galactose => alpha-D-glucose-1P (M00632)
Dissimilatory nitrate reduction, nitrate => ammonia (M00530)
Isoleucine biosynthesis, threonine => 2-oxobutanoate => isoleucine (M00570)
F-type ATPase, prokaryotes and chloroplasts (M00157)
Leucine biosynthesis, 2-oxoisovalerate => 2-oxoisocaproate (M00432)
Fatty acid biosynthesis, elongation (M00083)
Pyruvate oxidation, pyruvate => acetyl-CoA (M00307)
Phosphatidylethanolamine (PE) biosynthesis, PA => PS => PE (M00093)
Heme biosynthesis, archaea, siroheme => heme (M00847)
dTDP-L-Rha biosynthesis, Glc-1P => dTDP-L-Rha (M00793)
Glycogen biosynthesis, glucose-1P => glycogen/starch (M00854)
UDP-GlcNAc biosynthesis, prokaryotes, Fru-6P => UDP-GlcNAc (M00909)
Thiamine salvage pathway, HMP/HET => TMP (M00899)
UDP-MurNAc biosynthesis, Fru-6P => UDP-MurNAc (M00995)
PreQ1 biosynthesis, GTP => 7-Aminomethyl-7-deazaguanine (M00988)
